Pathway: Degradation of flavonoids - Klebsiella pneumoniae subsp. pneumoniae 1084 (serotype K1)
KEGG pathway kpp00946
Organism: Klebsiella pneumoniae subsp. pneumoniae 1084 (serotype K1) (Prokaryotes > Bacteria > Enterobacteria > Klebsiella)
The steps and any description are KEGG's general ones. This genome's genes are matched to them by orthology.
Class: Metabolism > Biosynthesis of other secondary metabolites

Flavonoids are polyphenolic compounds with the C6-C3-C6 skeleton structure. Natural flavonoids, including their O-glycoside and C-glycoside forms, are synthesized as plant secondary metabolites and thus ubiquitously found in foods of plant origin. Because of the potential health benefits of dietary flavonoids, there has been much interest in characterizing the involvement of gut microbiome and identifying key metabolites and their interactions. For example, equol metabolized from soy products is known to have estrogenic activity.

## Reactions
  Naringenin <=> 5,7,8-Trihydroxy-2-(4-hydroxyphenyl)-2,3-dihydro-4H-chromen-4-one (R13074). Catalysed by naringenin degradation protein FdeD: A79E_1137.
  5,7,8-Trihydroxy-2-(4-hydroxyphenyl)-2,3-dihydro-4H-chromen-4-one <=> (2E,4E)-2,4-Dihydroxy-4-[6-(4-hydroxyphenyl)-2,4-dioxodihydro-2H-pyran-3(4H)-ylidene]but-2-enoate (R13075). Catalysed by naringenin degradation protein FdeC: A79E_1136.
  5-(4-Hydroxyphenyl)-3-oxovalero-delta-lactone => 5-Hydroxy-5-(4-hydroxyphenyl)-3-oxopentanoate. 5-(4-Hydroxyphenyl)-3-oxovalero-delta-lactone + H2O <=> 5-Hydroxy-5-(4-hydroxyphenyl)-3-oxopentanoate (R13077). Catalysed by naringenin degradation protein FdeB: A79E_1135.
  Daidzin => Daidzein. Daidzin + H2O <=> Daidzein + beta-D-Glucose (R13051, EC 3.2.1.21). Catalysed by beta-glucosidase: A79E_1534, A79E_1142.
  Genistin => Genistein. Genistin + H2O <=> Genistein + beta-D-Glucose (R13052, EC 3.2.1.21). Catalysed by beta-glucosidase: A79E_1534, A79E_1142.
  Rutin => Isoquercitrin. Rutin + H2O <=> Isoquercitrin + beta-L-Rhamnose (R13063, EC 3.2.1.40). Catalysed by alpha-L-rhamnosidase: A79E_2408.
  Isoquercitrin => Quercetin. Isoquercitrin + H2O <=> Quercetin + beta-D-Glucose (R13065, EC 3.2.1.21). Catalysed by beta-glucosidase: A79E_1534, A79E_1142.
  Naringin => Naringenin 7-O-beta-D-glucoside. Naringin + H2O <=> Naringenin 7-O-beta-D-glucoside + beta-L-Rhamnose (R13064, EC 3.2.1.40). Catalysed by alpha-L-rhamnosidase: A79E_2408.
  Naringenin 7-O-beta-D-glucoside => Naringenin. Naringenin 7-O-beta-D-glucoside + H2O <=> Naringenin + beta-D-Glucose (R13081, EC 3.2.1.21). Catalysed by beta-glucosidase: A79E_1534, A79E_1142.
